One subsystem of EMBL GEMs Acetonema longum DSM 6540, a genome-scale metabolic model of Acetonema longum DSM 6540: 90 reactions and 50 genes.
The model file names no subsystems; reactions are grouped by the subsystem or pathway that their identifiers have in BiGG, VMH, KEGG or MetaCyc, so a group may be only a fragment of its pathway.

1. Adenylate kinase, EC 2.7.4.3
   AMP + ATP <-> 2 ADP  (cytosol)
   Genes: WP_004092863.1

2. Adentylate kinase (GTP), EC 2.7.4.4
   AMP + GTP <-> ADP + GDP  (cytosol)
   Genes: WP_004092863.1 or WP_004573196.1

3. Ap4A synthetase, EC 2.7.7
   2 ATP + H+ -> P1,P4-Bis(5'-adenosyl) tetraphosphate + Diphosphate  (cytosol)
   Genes: WP_004097951.1

4. Ap4A hydrolase, EC 3.6.1.41
   P1,P4-Bis(5'-adenosyl) tetraphosphate + H2O -> 2 ADP + 2 H+  (cytosol)
   Genes: WP_004093955.1

5. ATP amine hydrolysis (spontaneous), EC 3.5.4.18
   ATP + H+ + H2O -> ITP + Ammonium  (cytosol)
   Genes: none (spontaneous)

6. Adentylate kinase (ITP)
   AMP + ITP <-> ADP + IDP  (cytosol)
   Genes: WP_004092863.1

7. Nucleoside-triphosphatase (ITP), EC 3.6.1.5
   H2O + ITP -> H+ + IDP + Phosphate  (cytosol)
   Genes: WP_004573500.1

8. Nucleoside triphosphate pyrophosphorylase (itp), EC 3.6.1.8
   H2O + ITP -> H+ + IMP + Diphosphate  (cytosol)
   Genes: WP_004092423.1 or WP_004094116.1

9. 5'-nucleotidase (IMP), EC 3.1.3.5
   H2O + IMP -> Inosine + Phosphate  (cytosol)
   Genes: WP_004099250.1 or WP_004099678.1

10. Purine-nucleoside phosphorylase (Inosine), EC 2.4.2.15
   Inosine + Phosphate <-> Hypoxanthine + Alpha-D-Ribose 1-phosphate  (cytosol)

11. Hypoxanthine dehydrogenase, EC 1.17.1.4
   H2O + Hypoxanthine + Nicotinamide adenine dinucleotide -> H+ + Nicotinamide adenine dinucleotide - reduced + Xanthine  (cytosol)
   Genes: WP_004092247.1 or WP_004573337.1 or (WP_004091592.1 and WP_004091593.1 and WP_004091595.1)

12. Purine-nucleoside phosphorylase (Xanthosine), EC 2.4.2.1
   Phosphate + Xanthosine <-> Alpha-D-Ribose 1-phosphate + Xanthine  (cytosol)

13. Purine-nucleoside phosphorylase (Guanosine), EC 2.4.2.15
   Guanosine + Phosphate <-> Guanine + Alpha-D-Ribose 1-phosphate  (cytosol)

14. Guanine deaminase, EC 3.5.4.3
   Guanine + H+ + H2O -> Ammonium + Xanthine  (cytosol)
   Genes: WP_004097600.1

15. Xanthine dehydrogenase, EC 1.17.1.4
   H2O + Nicotinamide adenine dinucleotide + Xanthine -> H+ + Nicotinamide adenine dinucleotide - reduced + Urate  (cytosol)
   Genes: WP_004092247.1 or WP_004573337.1 or (WP_004091592.1 and WP_004091593.1 and WP_004091595.1)

16. Xanthine phosphoribosyltransferase, EC 2.4.2.8
   5-Phospho-alpha-D-ribose 1-diphosphate + Xanthine -> Diphosphate + Xanthosine 5'-phosphate  (cytosol)
   Genes: WP_004095083.1 or WP_004573016.1

17. 5'-nucleotidase (XMP), EC 3.1.3.5
   H2O + Xanthosine 5'-phosphate -> Phosphate + Xanthosine  (cytosol)
   Genes: WP_004099250.1 or WP_004099678.1

18. Guanine phosphoribosyltransferase, EC 2.4.2.8
   Guanine + 5-Phospho-alpha-D-ribose 1-diphosphate -> GMP + Diphosphate  (cytosol)
   Genes: WP_040292916.1

19. Guanylate kinase (GMP:ATP), EC 2.7.4.8
   ATP + GMP <-> ADP + GDP  (cytosol)
   Genes: WP_004573196.1 or WP_004573483.1

20. 5'-nucleotidase (GMP), EC 3.1.3.5
   GMP + H2O -> Guanosine + Phosphate  (cytosol)
   Genes: WP_004099250.1

21. Purine-nucleoside phosphorylase (Deoxyguanosine), EC 2.4.2.4
   Deoxyguanosine + Phosphate <-> 2-Deoxy-D-ribose 1-phosphate + Guanine  (cytosol)

22. Deoxyuridine phosphorylase, EC 2.4.2.4
   Deoxyuridine + Phosphate <-> 2-Deoxy-D-ribose 1-phosphate + Uracil  (cytosol)

23. Purine-nucleoside phosphorylase (Deoxyadenosine), EC 2.4.2.1
   Deoxyadenosine + Phosphate <-> 2-Deoxy-D-ribose 1-phosphate + Adenine  (cytosol)

24. Purine-nucleoside phosphorylase (Deoxyinosine), EC 2.4.2.4
   Deoxyinosine + Phosphate <-> 2-Deoxy-D-ribose 1-phosphate + Hypoxanthine  (cytosol)

25. Thymidine phosphorylase, EC 2.4.2.4
   Phosphate + Thymidine <-> 2-Deoxy-D-ribose 1-phosphate + Thymine  (cytosol)

26. Hypoxanthine phosphoribosyltransferase (Hypoxanthine), EC 2.4.2.8
   Hypoxanthine + 5-Phospho-alpha-D-ribose 1-diphosphate -> IMP + Diphosphate  (cytosol)
   Genes: WP_040292916.1

27. Adenine phosphoribosyltransferase, EC 2.4.2.8
   Adenine + 5-Phospho-alpha-D-ribose 1-diphosphate -> AMP + Diphosphate  (cytosol)

28. Pyrimidine-nucleoside phosphorylase (uracil), EC 2.4.2.3
   Phosphate + Uridine <-> Alpha-D-Ribose 1-phosphate + Uracil  (cytosol)
   Genes: WP_004095868.1

29. Uracil phosphoribosyltransferase, EC 2.4.2.9
   5-Phospho-alpha-D-ribose 1-diphosphate + Uracil -> Diphosphate + UMP  (cytosol)
   Genes: WP_004573249.1 or WP_040293463.1

30. 5'-nucleotidase (UMP), EC 3.1.3.5
   H2O + UMP -> Phosphate + Uridine  (cytosol)
   Genes: WP_004099250.1 or WP_004099678.1

31. Uridine kinase  ATPUridine, EC 2.7.1.48
   ATP + Uridine -> ADP + H+ + UMP  (cytosol)
   Genes: WP_004091676.1

32. UMP kinase, EC 2.7.4.4
   ATP + UMP <-> ADP + UDP  (cytosol)
   Genes: WP_004093625.1 or WP_004573422.1

33. Uridine kinase (GTP:Uridine), EC 2.7.1.48
   GTP + Uridine -> GDP + H+ + UMP  (cytosol)
   Genes: WP_004091676.1

34. Cytosine deaminase, EC 3.5.4.1
   Cytosine + H+ + H2O -> Ammonium + Uracil  (cytosol)
   Genes: WP_004098361.1

35. Cytidylate kinase (CMP), EC 2.7.4.25
   ATP + CMP <-> ADP + CDP  (cytosol)
   Genes: WP_004093625.1

36. Nucleoside-diphosphate kinase (ATP:CDP), EC 2.7.4.6
   ATP + CDP <-> ADP + CTP  (cytosol)
   Genes: WP_004091950.1

37. Nucleoside-triphosphatase (CTP), EC 3.6.1.5
   CTP + H2O -> CDP + H+ + Phosphate  (cytosol)
   Genes: WP_004573500.1

38. Ribonucleoside-diphosphate reductase (CDP), EC 1.17.4.1
   CDP + Reduced thioredoxin -> DCDP + H2O + Oxidized thioredoxin  (cytosol)
   Genes: WP_004098710.1

39. Cytidylate kinase (dCMP), EC 2.7.4.25
   ATP + DCMP <-> ADP + DCDP  (cytosol)
   Genes: WP_004093625.1

40. Nucleoside-diphosphate kinase (ATP:dCDP), EC 2.7.4.6
   ATP + DCDP <-> ADP + DCTP  (cytosol)
   Genes: WP_004091950.1

41. DCTP deaminase, EC 3.5.4.13
   DCTP + H+ + H2O -> DUTP + Ammonium  (cytosol)
   Genes: WP_004091566.1

42. DUTP diphosphatase, EC 3.6.1.23
   DUTP + H2O -> DUMP + H+ + Diphosphate  (cytosol)
   Genes: WP_083821099.1

43. 5'-nucleotidase (dUMP), EC 3.1.3.89
   DUMP + H2O -> Deoxyuridine + Phosphate  (cytosol)
   Genes: WP_004095405.1 or WP_004099250.1 or WP_004099678.1

44. Thymidylate synthase, EC 2.1.1.45
   DUMP + 5,10-Methylenetetrahydrofolate -> 7,8-Dihydrofolate + DTMP  (cytosol)
   Genes: WP_004093516.1 or WP_040293623.1

45. DTMP kinase, EC 2.7.4.9
   ATP + DTMP <-> ADP + DTDP  (cytosol)
   Genes: WP_004091614.1

46. Nucleoside-diphosphate kinase (ATP:dTDP), EC 2.7.4.6
   ATP + DTDP <-> ADP + DTTP  (cytosol)
   Genes: WP_004091950.1

47. Nucleoside triphosphate pyrophosphorylase (dttp), EC 3.6.1.19
   DTTP + H2O -> DTMP + H+ + Diphosphate  (cytosol)
   Genes: WP_004094116.1

48. 5'-nucleotidase (dTMP), EC 3.1.3.89
   DTMP + H2O -> Phosphate + Thymidine  (cytosol)
   Genes: WP_004095405.1 or WP_004099250.1 or WP_004099678.1

49. Uridylate kinase (dUMP), EC 2.7.4.9
   ATP + DUMP <-> ADP + DUDP  (cytosol)
   Genes: WP_004091614.1 or WP_004093625.1 or WP_004573422.1

50. Nucleoside-diphosphate kinase (ATP:dUDP), EC 2.7.4.6
   ATP + DUDP <-> ADP + DUTP  (cytosol)
   Genes: WP_004091950.1

51. Nucleoside triphosphate pyrophosphorylase (dctp), EC 3.6.1.65
   DCTP + H2O -> DCMP + H+ + Diphosphate  (cytosol)
   Genes: WP_004094116.1 or WP_040293099.1

52. 5'-nucleotidase (dCMP), EC 3.1.3.89
   DCMP + H2O -> Deoxycytidine + Phosphate  (cytosol)
   Genes: WP_004095405.1 or WP_004099250.1 or WP_004099678.1

53. Deoxycytidine deaminase, EC 3.5.4.5
   Deoxycytidine + H+ + H2O -> Deoxyuridine + Ammonium  (cytosol)
   Genes: WP_040293239.1

54. Nucleoside triphosphate pyrophosphorylase (ctp), EC 3.6.1.8
   CTP + H2O -> CMP + H+ + Diphosphate  (cytosol)
   Genes: WP_004094116.1 or WP_040293099.1

55. Ribonucleoside triphosphate reductase  CTP, EC 1.17.4.2
   CTP + Reduced thioredoxin -> DCTP + H2O + Oxidized thioredoxin  (cytosol)
   Genes: WP_004098710.1 or WP_004573456.1

56. Diguanylate cyclase
   2 GTP -> 2 Diphosphate + Cyclic diguanosine monophosphate  (cytosol)
   Genes: WP_004091658.1 or WP_004092314.1 or WP_004093404.1 or WP_004095398.1 or WP_004099070.1 or WP_004099079.1 or WP_004099310.1 or WP_004573327.1 or WP_083820995.1

57. GTP diphosphohydrolase, EC 3.6.1.5
   GTP + 2 H2O -> GMP + 2 H+ + 2 Phosphate  (cytosol)
   Genes: WP_040293365.1

58. GTP amine hydrolysis (spontaneous)
   GTP + H+ + H2O -> Ammonium + XTP  (cytosol)
   Genes: none (spontaneous)

59. Nucleoside triphosphate pyrophosphorylase (xtp), EC 3.6.1.66
   H2O + XTP -> H+ + Diphosphate + Xanthosine 5'-phosphate  (cytosol)
   Genes: WP_004092423.1

60. Linear diguanylate phosphodiesterase
   H2O + 5-Phosphoguanylyl(3->5)guanosine -> 2 GMP + H+  (cytosol)

61. Nucleoside-diphosphate kinase (ATP:GDP), EC 2.7.4.6
   ATP + GDP <-> ADP + GTP  (cytosol)
   Genes: WP_004091950.1

62. Nucleoside-diphosphate kinase (ATP:UDP), EC 2.7.4.6
   ATP + UDP <-> ADP + UTP  (cytosol)
   Genes: WP_004091950.1

63. Nucleoside triphosphate pyrophosphorylase (utp), EC 3.6.1.8
   H2O + UTP -> H+ + Diphosphate + UMP  (cytosol)
   Genes: WP_004094116.1

64. Ribonucleoside triphosphate reductase  UTP, EC 1.17.4.2
   Reduced thioredoxin + UTP -> DUTP + H2O + Oxidized thioredoxin  (cytosol)
   Genes: WP_004098710.1 or WP_004573456.1

65. Nicotinate-nucleotide adenylyltransferase, EC 2.7.7.18
   ATP + H+ + Nicotinate D-ribonucleotide <-> Deamino-NAD+ + Diphosphate  (cytosol)
   Genes: WP_004573203.1

66. 5'-nucleotidase (CMP), EC 3.1.3.91
   CMP + H2O -> Cytidine + Phosphate  (cytosol)
   Genes: WP_004099250.1 or WP_004099678.1

67. Cytidine deaminase, EC 3.5.4.5
   Cytidine + H+ + H2O -> Ammonium + Uridine  (cytosol)
   Genes: WP_040293239.1

68. Cytidine kinase (GTP), EC 2.7.1.48
   Cytidine + GTP -> CMP + GDP + H+  (cytosol)
   Genes: WP_004091676.1

69. 5'-nucleotidase (AMP), EC 3.1.3.5
   AMP + H2O -> Adenosine + Phosphate  (cytosol)
   Genes: WP_004099250.1 or WP_004099678.1

70. Adenosine kinase, EC 2.7.1.74
   Adenosine + ATP -> ADP + AMP + H+  (cytosol)
   Genes: WP_004092863.1

71. Nucleoside-triphosphatase (GTP), EC 3.6.5.6
   GTP + H2O -> GDP + H+ + Phosphate  (cytosol)
   Genes: WP_004573500.1

72. Nucleoside triphosphate pyrophosphorylase (gtp), EC 3.6.1.8
   GTP + H2O -> GMP + H+ + Diphosphate  (cytosol)
   Genes: WP_004094116.1

73. Nucleoside triphosphate pyrophosphorylase (atp), EC 3.6.1.8
   ATP + H2O -> AMP + H+ + Diphosphate  (cytosol)
   Genes: WP_004094116.1

74. Ribonucleoside-diphosphate reductase (ADP), EC 1.17.4.1
   ADP + Reduced thioredoxin -> DADP + H2O + Oxidized thioredoxin  (cytosol)
   Genes: WP_004098710.1

75. Deoxyadenylate kinase, EC 2.7.4.3
   ATP + DAMP <-> ADP + DADP  (cytosol)
   Genes: WP_004092863.1 or WP_004098035.1

76. Nucleoside-diphosphate kinase (ATP:dADP), EC 2.7.4.6
   ATP + DADP <-> ADP + DATP  (cytosol)
   Genes: WP_004091950.1

77. DATP amine hydrolysis (spontaneous)
   DATP + H+ + H2O -> DITP + Ammonium  (cytosol)
   Genes: none (spontaneous)

78. Nucleoside triphosphate pyrophosphorylase (ditp), EC 3.6.1.66
   DITP + H2O -> DIMP + H+ + Diphosphate  (cytosol)
   Genes: WP_004092423.1 or WP_004094116.1

79. 5'-nucleotidase (dIMP)
   DIMP + H2O -> Deoxyinosine + Phosphate  (cytosol)
   Genes: WP_004095405.1

80. Nucleoside triphosphate pyrophosphorylase (datp), EC 3.6.1.19
   DATP + H2O -> DAMP + H+ + Diphosphate  (cytosol)
   Genes: WP_004094116.1

81. 5'-nucleotidase (dAMP), EC 3.1.3.89
   DAMP + H2O -> Deoxyadenosine + Phosphate  (cytosol)
   Genes: WP_004095405.1 or WP_004099250.1 or WP_004099678.1

82. Ribonucleoside-diphosphate reductase (GDP), EC 1.17.4.1
   GDP + Reduced thioredoxin -> DGDP + H2O + Oxidized thioredoxin  (cytosol)
   Genes: WP_004098710.1

83. Deoxyguanylate kinase (dGMP:ATP), EC 2.7.4.8
   ATP + DGMP <-> ADP + DGDP  (cytosol)
   Genes: WP_004573196.1 or WP_004573483.1

84. Nucleoside-diphosphate kinase (ATP:dGDP), EC 2.7.4.6
   ATP + DGDP <-> ADP + DGTP  (cytosol)
   Genes: WP_004091950.1

85. Nucleoside triphosphate pyrophosphorylase (dgtp), EC 3.6.1.19
   DGTP + H2O -> DGMP + H+ + Diphosphate  (cytosol)
   Genes: WP_004094116.1

86. 5'-nucleotidase (dGMP), EC 3.1.3.89
   DGMP + H2O -> Deoxyguanosine + Phosphate  (cytosol)
   Genes: WP_004095405.1 or WP_004099250.1 or WP_004099678.1

87. Nucleoside triphosphate tripolyhydrolase, EC 3.1.5.1
   DGTP + H2O -> Deoxyguanosine + Inorganic triphosphate  (cytosol)
   Genes: WP_004096713.1

88. Ribonucleoside-diphosphate reductase (UDP), EC 1.17.4.1
   Reduced thioredoxin + UDP -> DUDP + H2O + Oxidized thioredoxin  (cytosol)
   Genes: WP_004098710.1

89. Ribonucleoside triphosphate reductase  ATP, EC 1.17.4.2
   ATP + Reduced thioredoxin -> DATP + H2O + Oxidized thioredoxin  (cytosol)
   Genes: WP_004098710.1 or WP_004573456.1

90. Ribonucleoside triphosphate reductase  GTP, EC 1.17.4.2
   GTP + Reduced thioredoxin -> DGTP + H2O + Oxidized thioredoxin  (cytosol)
   Genes: WP_004098710.1 or WP_004573456.1

Subsystem: Nucleotide Salvage Pathway